Organism: Homo sapiens
Category: Metabolic

## Description
A triglyceride (TG, triacylglycerol, TAG, or triacylglyceride) is an ester derived from glycerol and three fatty acids. Triglycerides are the main constituents of body fat in humans and other animals, as well as vegetable fat. They are also present in the blood to enable the bidirectional transference of adipose fat and blood glucose from the liver, and are a major component of human skin oils. (Wikipedia) De novo biosynthesis of triglycerides is also known as the phosphatidic acid pathway, and it is mainly associated with the liver and adipose tissue. All membrane-localized enzymes are coloured dark green in the image. First, dihydroxyacetone phosphate (or glycerone phosphate) from glycolysis is used by the cytosolic enzyme glycerol-3-phosphate dehydrogenase [NAD(+)] to synthesize sn-glycerol 3-phosphate. Second, the mitochondrial outer membrane enzyme glycerol-3-phosphate acyltransferase esterifies an acyl-group to the sn-1 position of sn-glycerol 3-phosphate to form 1-acyl-sn-glycerol 3-phosphate (lysophosphatidic acid or LPA). The next three steps are localized to the endoplasmic reticulum membrane. The enzyme 1-acyl-sn-glycerol-3-phosphate acyltransferase converts LPA into phosphatidic acid (1,2-diacyl-sn-glycerol 3-phosphate) by esterifying an acyl-group to the sn-2 position of the glycerol backbone. Next, magnesium-dependent phosphatidate phosphatase catalyzes the conversion of phosphatidic acid into diacylglycerol. Last, the enzyme diacylglycerol O-acyltransferase synthesizes triacylglycerol from diacylglycerol and a fatty acyl-CoA.

## Reactions
1. NADH + Dihydroxyacetone phosphate + Hydrogen Ion => NAD + Glycerol 3-phosphate; catalysed by Glycerol-3-phosphate dehydrogenase [NAD(+)], cytoplasmic (GPD1)
2. Decanoyl-CoA + Glycerol 3-phosphate => Coenzyme A + LPA(10:0/0:0); catalysed by Glycerol-3-phosphate acyltransferase 1, mitochondrial (GPAM)
3. LPA(10:0/0:0) + Isotetradecanoyl-CoA => Coenzyme A + PA(10:0/i-14:0); catalysed by 1-acyl-sn-glycerol-3-phosphate acyltransferase alpha (AGPAT1)
4. Water + PA(10:0/i-14:0) => DG(10:0/i-14:0/0:0) + Phosphate; catalysed by Phosphatidate phosphatase LPIN1 (LPIN1)
5. DG(10:0/i-14:0/0:0) + Anteisopentadecanoyl-CoA => Coenzyme A + TG(10:0/i-14:0/a-15:0); catalysed by Diacylglycerol O-acyltransferase 1 (DGAT1)

## Linked pathways
Glycolysis via Dihydroxyacetone phosphate

## Proteins
Glycerol-3-phosphate acyltransferase 1, mitochondrial (GPAM, Q9HCL2); Glycerol-3-phosphate dehydrogenase [NAD(+)], cytoplasmic (GPD1, P21695); 1-acyl-sn-glycerol-3-phosphate acyltransferase alpha (AGPAT1, Q99943); Diacylglycerol O-acyltransferase 1 (DGAT1, O75907); Phosphatidate phosphatase LPIN1 (LPIN1, Q14693)

## Metabolites
Anteisopentadecanoyl-CoA; Coenzyme A; DG(10:0/i-14:0/0:0); Decanoyl-CoA; Dihydroxyacetone phosphate; Glycerol 3-phosphate; Hydrogen Ion; Isotetradecanoyl-CoA; LPA(10:0/0:0); NAD; NADH; PA(10:0/i-14:0); Phosphate; TG(10:0/i-14:0/a-15:0); Water

## References
PMID 18238778, PMID 21873652, PMID 16214399, PMID 8944226, PMID 24549054, PMID 7772607, PMID 14702039, PMID 17974005

Pathway: De Novo Triacylglycerol Biosynthesis TG(10:0/i-14:0/a-15:0) (SMP0032133, PW033032)